Butanoate metabolism in Rhizobium johnstonii 3841
Subsystem of Rhizobium leguminosarum bv. viciae 3841 (ModelSEED/ProjectNotebooks), a genome-scale metabolic model of Rhizobium johnstonii 3841. It holds 4 reactions and 5 genes.
The model file names no subsystems; reactions are grouped by the subsystem or pathway that their identifiers have in BiGG, VMH, KEGG or MetaCyc, so a group may be only a fragment of its pathway.

- ATP + CoA + H+ + Acetoacetate => Acetoacetyl-CoA + AMP + PPi in the cytosol. Acetoacetate:CoA ligase (AMP-forming) (EC 6.2.1.16), encoded by peg_812.
- NAD + BDOH <=> ACTN + H+ + NADH in the cytosol. (R,R)-Butane-2,3-diol:NAD+ oxidoreductase (EC 1.1.1.4), encoded by peg_692.
- NAD + ACTN <=> H+ + NADH + DTYL in the cytosol. Acetoin:NAD+ oxidoreductase (EC 1.1.1.-, 1.1.1.304, 1.1.1.5), encoded by peg_692.
- NAD + D-Malate => CO2 + NADH + Pyruvate in the cytosol. (R)-Malate:NAD+ oxidoreductase (decarboxylating) (EC 1.1.1.83), encoded by peg_1046 or peg_5242 or peg_6329.

Genes: peg_812, peg_692, peg_1046, peg_5242, peg_6329